One subsystem of AGORA2 Lactobacillus crispatus ST1, a genome-scale metabolic model of Lactobacillus crispatus ST1, version 2.01: 5 reactions and 8 genes.
Reactions are grouped by the subsystem they have in other AGORA2 strains.

1. 3, 4-Dihydroxyphenylethyleneglycol:NAD+ Oxidoreductase, EC 1.1.1.1
   3,4-Dihydroxymandelaldehyde + H+ + NADH ⇌ 3,4-Dihydroxyphenylethyleneglycol + NAD+  (cytoplasm)
   Genes: LCRIS_RS02450

2. 3-Maleylpyruvate cis-trans-isomerase
   Maleylpyruvate ⇌ 3-Fumarylpyruvate  (cytoplasm)
   Genes: WP_005718107.1

3. ATP:[protein]-L-tyrosine O-phosphotransferase (receptor-type)
   ATP + H+ + Protein tyrosine ⇌ Protein Tyrosine Phosphate + ADP  (cytoplasm)
   Genes: WP_005720322.1 or WP_013086943.1

4. Tyrosine Transaminase, EC 2.6.1.1, 2.6.1.5, 2.6.1.57, 2.6.1.9
   2-Oxoglutarate + L-tyrosine ⇌ 3-(4-hydroxyphenyl)pyruvate + L-glutamate  (cytoplasm)
   Genes: 748671.3.488_18.peg or 748671.3.726_21.peg

5. 4-Hydroxyphenylpyruvate:oxygen oxidoreductase (decarboxylating)
   2 3-(4-hydroxyphenyl)pyruvate + O2 → 2 4-hydroxyphenylacetate + 2 CO2  (cytoplasm)
   Genes: LCRIS_RS10045 or WP_013087094.1

Subsystem: Tyrosine metabolism